Generated by homology with MetaCyc database (JunGeng/Microbiota-D3): lipid IVA biosynthesis
Organism: Parabacteroides distasonis ATCC 8503
4 reactions and 5 genes.

- HMA + UDP-N-acetyl-alpha-D-glucosamine => Acyl carrier protein + UDP-3-O-[(3R)-3-hydroxymyristoyl]-N-acetyl-alpha-D-glucosamine in the system. UDP-N-acetylglucosamine acyltransferase (EC 2.3.1.129), encoded by WP_005855399.1 or WP_009018102.1.
- UDP-3-O-[(3R)-3-hydroxymyristoyl]-N-acetyl-alpha-D-glucosamine + H2O => acetate + UDP-3-O-(3-hydroxymyristoyl)-alpha-D-glucosamine in the system. UDP-3-O-acyl-N-acetylglucosamine deacetylase (EC 3.5.1.108), encoded by FQN59_RS03025.
- HMA + UDP-3-O-(3-hydroxymyristoyl)-alpha-D-glucosamine => Acyl carrier protein + UDP-2-N,3-O-bis[(3R)-3-hydroxytetradecanoyl]-alpha-D-glucosamine + H+ in the system. UDP-3-O-(3-hydroxymyristoyl)glucosamine N-acyltransferase (EC 2.3.1.191), encoded by WP_009275735.1.
- lipid X + UDP-2-N,3-O-bis[(3R)-3-hydroxytetradecanoyl]-alpha-D-glucosamine => lipid A disaccharide (E. coli) + H+ + UDP in the system. lipid A disaccharide synthase (EC 2.4.1.182), encoded by WP_005861102.1.

Genes: WP_005855399.1, WP_009018102.1, WP_009275735.1, FQN59_RS03025, WP_005861102.1